Model Exported from COBRA Toolbox (hongzhonglu/yeast_GEM_multi_omics_analysis): Transport [c, er]
Organism: Saccharomyces cerevisiae S288C
26 reactions and 2 genes.

1. 1D-myo-inositol 1-phosphate transport
   1D-myo-inositol 1-phosphate (s_0127) <-> 1D-myo-inositol 1-phosphate (s_0126)  (cytoplasm)

2. ADP transport
   ADP (s_0394) <-> ADP (s_0395)  (cytoplasm)

3. ATP transport
   ATP (s_0434) <-> ATP (s_0435)  (cytoplasm)

4. CO2 transport
   carbon dioxide (s_0456) <-> carbon dioxide (s_0457)  (cytoplasm)

5. coenzyme A transport
   coenzyme A (s_0529) <-> coenzyme A (s_0530)  (cytoplasm)

6. dolichol phosphate transport
   dolichyl phosphate (s_0645) <-> dolichyl phosphate (s_0646)  (cytoplasm)

7. ergosta-5,6,22,24,(28)-tetraen-3beta-ol transport
   ergosta-5,7,22,24(28)-tetraen-3beta-ol (s_0662) <-> ergosta-5,7,22,24(28)-tetraen-3beta-ol (s_0663)  (cytoplasm)

8. ergosterol transport
   ergosterol (s_0667) <-> ergosterol (s_0666)  (cytoplasm)

9. H+ diffusion
   H+ (s_0794) <-> H+ (s_0795)  (cytoplasm)

10. hexacosanoyl-CoA transport
   hexacosanoyl-CoA (s_0816) <-> hexacosanoyl-CoA (s_0817)  (cytoplasm)

11. mannan transport
   mannan (s_1107) <-> mannan (s_1108)  (cytoplasm)

12. NADP(+) transport
   NADP(+) (s_1207) <-> NADP(+) (s_1208)  (cytoplasm)

13. NADPH transport
   NADPH (s_1212) <-> NADPH (s_1213)  (cytoplasm)

14. O2 transport
   oxygen (s_1275) <-> oxygen (s_1276)  (cytoplasm)

15. palmitoyl-CoA transport
   palmitoyl-CoA (s_1302) <-> palmitoyl-CoA (s_1303)  (cytoplasm)

16. squalene transport
   squalene (s_1447) <-> squalene (s_1448)  (cytoplasm)

17. squalene-2,3-epoxide transport
   (S)-2,3-epoxysqualene (s_0038) <-> (S)-2,3-epoxysqualene (s_0037)  (cytoplasm)

18. tetracosanoyl-CoA transport
   tetracosanoyl-CoA (s_1479) <-> tetracosanoyl-CoA (s_1480)  (cytoplasm)

19. water diffusion
   H2O (s_0803) <-> H2O (s_0804)  (cytoplasm)
   Genes: AQY2 or AQY1

20. long-chain base transport
   long-chain base backbone (s_3726) -> long-chain base backbone (s_3727)  (cytoplasm)
   Note: pseudo-reaction part of the SLIMEr formalism (PR #112); units in mg/gDWh

21. long-chain base phosphate transport
   long-chain base phosphate backbone (s_3728) -> long-chain base phosphate backbone (s_3729)  (cytoplasm)
   Note: pseudo-reaction part of the SLIMEr formalism (PR #112); units in mg/gDWh

22. acetate transport
   acetate (s_0362) <-> acetate (s_0363)  (cytoplasm)

23. O-phosphoethanolamine transport
   H+ (s_0794) + O-phosphoethanolamine (s_1239) <-> H+ (s_0795) + O-phosphoethanolamine (s_1240)  (cytoplasm)

24. UMP transport
   UMP (s_1545) <-> UMP (s_3781)  (cytoplasm)

25. glutathione transport
   glutathione (s_0750) <-> glutathione (s_3831)  (cytoplasm)

26. UDP-D-glucose transport
   UDP-D-glucose (s_1543) <-> UDP-D-glucose (s_4015)  (cytoplasm)

Genes: AQY2, AQY1